39778.0 (lanl/friendlyNets): Valine, leucine and isoleucine degradation
Organism: Veillonella dispar
6 reactions and 6 genes.
The model file names no subsystems; reactions are grouped by the subsystem or pathway that their identifiers have in BiGG, VMH, KEGG or MetaCyc, so a group may be only a fragment of its pathway.

1. L-Isoleucine:2-oxoglutarate aminotransferase, EC 2.6.1.42
   L-Isoleucine + 2-Oxoglutarate <=> 3MOP + L-Glutamate  (cytosol)
   Genes: VEG93760.1

2. L-Valine:2-oxoglutarate aminotransferase, EC 2.6.1.42, 2.6.1.6
   L-Valine + 2-Oxoglutarate <=> L-Glutamate + 3-Methyl-2-oxobutanoate  (cytosol)
   Genes: VEG93760.1

3. L-Leucine:2-oxoglutarate aminotransferase, EC 2.6.1.42, 2.6.1.6, 2.6.1.67
   2-Oxoglutarate + L-Leucine <=> 4MOP + L-Glutamate  (cytosol)
   Genes: VEG93760.1

4. Methylmalonyl-CoA epimerase, EC 5.1.99.1
   L-methylmalonyl-CoA <=> D-methylmalonyl-CoA  (cytosol)
   Genes: VEG93206.1

5. (R)-Methylmalonyl-CoA CoA-carbonylmutase, EC 5.4.99.2
   L-methylmalonyl-CoA <=> Succinyl-CoA  (cytosol)
   Genes: VEG94446.1 or VEG93203.1 or VEG94447.1

6. acetyl-CoA:propanoyl-CoA 2-C-acetyltransferase, EC 2.3.1.16, 2.3.1.9
   Acetyl-CoA + Propionyl-CoA <=> 2-Methylacetoacetyl-CoA + CoA  (cytosol)
   Genes: VEG93844.1